Fatty acid metabolism - Corynebacterium jeddahense
KEGG pathway cjh01212
Organism: Corynebacterium jeddahense (Prokaryotes > Bacteria > Actinomycetota > Corynebacterium)
Projected from a reference pathway through KEGG orthologs, so not all of it need apply to this organism.
Only part of this genome's gene assignments is listed here.
Class: Pathway map

Reactions:
  Acetyl-CoA => Malonyl-CoA. ATP + Acetyl-CoA + HCO3- <=> ADP + Orthophosphate + Malonyl-CoA (R00742, EC 6.4.1.2). Catalysed by acetyl-CoA/propionyl-CoA/long-chain acyl-CoA carboxylase, biotin carboxylase, biotin carboxyl carrier protein: accC1 (CJEDD_02715), accC2 (CJEDD_03800).
  Hexadecanoic acid => Palmitoyl-CoA. ATP + Hexadecanoic acid + CoA <=> AMP + Palmitoyl-CoA + Diphosphate (R01280, EC 6.2.1.3). Catalysed by long-chain-fatty-acid---CoA ligase: fadD1 (CJEDD_01360).

Modules complete in this genome:
  beta-Oxidation, acyl-CoA synthesis (M00086)
